Glycine, serine and threonine metabolism in an organism or community that the file does not name
Subsystem of 1496.5983.PATRIC.KEGGprot.bhi (csbl/cdifficile_diet_interactions), a genome-scale metabolic model of an organism or community that the file does not name. It holds 21 reactions and 33 genes.
The model file names no subsystems; reactions are grouped by the subsystem or pathway that their identifiers have in BiGG, VMH, KEGG or MetaCyc, so a group may be only a fragment of its pathway.
Gene identifiers with a prefix, such as ppr:PBPRA1270, appear to be sequence matches in KEGG and can belong to other species.

reaction | equation | compartment | EC | gene rule | PMID
rxn32727_c: D-Serine Ammonia-Lyase | D-Serine => NH3 + Pyruvate | cytosol | 4.3.1.18 | ppr:PBPRA1270 | -
rxn33642_c: Serine--Pyruvate Aminotransferase | Pyruvate + L-Serine <=> L-Alanine + Hydroxypyruvate | cytosol | 2.6.1.51 | cex:CSE_12940 or pcl:Pcal_1612 | -
rxn33134_c: Serine--Glyoxylate Aminotransferase | Glyoxalate + L-Serine <=> Hydroxypyruvate + Glycine | cytosol | 2.6.1.45 | cex:CSE_12940 or pcl:Pcal_1612 | -
rxn38130_c: 5,10-Methylenetetrahydrofolate:glycine hydroxymethyltransferase | L-Serine + Tetrahydrofolate <=> H2O + Glycine + 5-10-Methylenetetrahydrofolate | cytosol | 2.1.2.1 | cdf:CD630_27260 or cdf:CD630_28340 | -
rxn35212_c: Glycine Transaminase | L-Glutamate + Glyoxalate <=> 2-Oxoglutarate + Glycine | cytosol | 2.6.1.4, 2.6.1.44 | cex:CSE_12940 or pcl:Pcal_1612 | -
rxn04786_c: L-2,4-diaminobutyrate:2-oxoglutarate 4-aminotransferase | L-Aspartate4-semialdehyde + L-Glutamate <=> L-2,4-Diaminobutyrate + 2-Oxoglutarate | cytosol | 2.6.1.-, 2.6.1.76 | masy:DPH57_09155 or pbh:AAW51_2718 | -
rxn38981_c: Rxn0-5234.M.Chlamyexp.L-Allo-Threonine | L-Allothreonine <=> Glycine + Acetaldehyde | cytosol | 4.1.2.48, 4.1.2.49, 4.1.2.5 | cdc:CD196_2431 | -
rxn35214_c: Threonine Aldolase | L-Threonine <=> Glycine + Acetaldehyde | cytosol | 4.1.2.5 | cdc:CD196_2431 | -
rxn06600_c: S-Aminomethyldihydrolipoylprotein:(6S)-Tetrahydrofolate Aminomethyltransferase (Ammonia-Forming) | S-Aminomethyldihydrolipoylprotein + Tetrahydrofolate <=> Dihydrolipolprotein + NH3 + 5-10-Methylenetetrahydrofolate | cytosol | 2.1.2.10 | dsl:Dacsa_3563 | -
rxn31801_c: Phosphoglycerate Dehydrogenase | 3-Phosphoglycerate + NAD <=> 3-Phosphonooxypyruvate + NADH + H+ | cytosol | 1.1.1.95 | cdf:CD630_09950 or lku:APS55_04210 | -
rxn27724_c: Aspartate Kinase | ATP + L-Aspartate <=> 4-Phospho-L-aspartate + ADP | cytosol | 2.7.2.4 | cdf:CD630_20540 or cdf:CD630_13220 | -
rxn33374_c: Aspartate-Semialdehyde Dehydrogenase | NADPH + H+ + 4-Phospho-L-aspartate <=> NADP + Phosphate + L-Aspartate4-semialdehyde | cytosol | 1.2.1.11 | cdf:CD630_32240 or kci:CKCE_0405 | -
rxn27933_c: Homoserine Dehydrogenase | L-Homoserine + NAD <=> NADH + H+ + L-Aspartate4-semialdehyde | cytosol | 1.1.1.3 | cdf:CD630_15800 or cfu:CFU_2457 or cdf:CD630_11660 | -
rxn27932_c: Homoserine Dehydrogenase | NADP + L-Homoserine <=> NADPH + H+ + L-Aspartate4-semialdehyde | cytosol | 1.1.1.3 | cdf:CD630_15800 or cfu:CFU_2457 or cdf:CD630_11660 | -
rxn01142_c: Creatine amidinohydrolase | Creatine + H2O => Sarcosine + Urea | cytosol | 3.5.3.3 | apm:HIMB5_00002710 or cfn:CFAL_02435 | -
rxn16641_c: R09800 | Ectoine + H2O <=> (2S)-2-acetamido-4-aminobutanoate | cytosol | 3.5.4.44 | amt:Amet_1194 or keb:GXN75_13265 or bkw:BkAM31D_11445 or bco:Bcell_3360 | -
rxn38153_c: ATP:L-homoserine O-phosphotransferase | ATP + L-Homoserine => ADP + H+ + O-Phospho-L-homoserine | cytosol | 2.7.1.39 | cdf:CD630_21190 or hsw:Hsw_PA0101 | -
rxn31088_c: O-Phospho-L-homoserine phospho-lyase (adding water) | O-Phospho-L-homoserine + H2O => Phosphate + L-Threonine | cytosol | 4.2.3.1, 4.2.99.2 | pko:PKOR_19500 or cdf:CD630_21180 | -
rxn33043_c: L-Threonine:NAD+ oxidoreductase | NAD + L-Threonine <=> L-2-Amino-acetoacetate + NADH + H+ | cytosol | 1.1.1.103 | fek:C1H87_02770 | -
rxn30983_c: L-O-Phosphoserine phosphohydrolase | phosphoserine + H2O => Phosphate + L-Serine | cytosol | 3.1.3.3 | pdc:CDIF630_02014 or fpl:Ferp_0598 | -
rxn32961_c: L-Serine Ammonia-Lyase | L-Serine => NH3 + Pyruvate | cytosol | 4.2.1.13, 4.3.1.17, 4.3.1.19 | cdf:CD630_32220 or cdf:CD630_25140 | -

Genes: ppr:PBPRA1270, masy:DPH57_09155, pbh:AAW51_2718, cdf:CD630_09950, lku:APS55_04210, cdf:CD630_32220, cdf:CD630_25140, cdf:CD630_20540, cdf:CD630_13220, cdf:CD630_32240, kci:CKCE_0405, dsl:Dacsa_3563, apm:HIMB5_00002710, cfn:CFAL_02435, cdf:CD630_15800, cfu:CFU_2457, cdf:CD630_11660, cdf:CD630_27260, cdf:CD630_28340, amt:Amet_1194, keb:GXN75_13265, bkw:BkAM31D_11445, bco:Bcell_3360, cex:CSE_12940, pcl:Pcal_1612, pko:PKOR_19500, cdf:CD630_21180, cdf:CD630_21190, hsw:Hsw_PA0101, pdc:CDIF630_02014, fpl:Ferp_0598, cdc:CD196_2431, fek:C1H87_02770